Glycerophospholipid metabolism in an organism or community that the file does not name
Subsystem of bin3.fa_assembly.RAST.mdl (vicru93/Community-scale-metabolic-modelling-in-AD), a genome-scale metabolic model of an organism or community that the file does not name. It holds 13 reactions and 16 genes.
The model file names no subsystems; reactions are grouped by the subsystem or pathway that their identifiers have in BiGG, VMH, KEGG or MetaCyc, so a group may be only a fragment of its pathway.

- 2 H+ + phosphatidylserine ditetradecanoyl -> CO2 + phosphatidylethanolamine ditetradecanoyl in the cytosol. Phosphatidylserine decarboxylase (n-C14:0) (EC 4.1.1.65), encoded by bin3.fa_assembly.RAST.CDS.1180.
- 2 H+ + phosphatidylserine dioctadecanoyl -> CO2 + phosphatidylethanolamine dioctadecanoyl in the cytosol. Phosphatidylserine decarboxylase (n-C18:0) (EC 4.1.1.65), encoded by bin3.fa_assembly.RAST.CDS.1180.
- 2 H+ + phosphatidylserine didodecanoyl -> CO2 + phosphatidylethanolamine didodecanoyl in the cytosol. Phosphatidylserine decarboxylase (n-C12:0) (EC 4.1.1.65), encoded by bin3.fa_assembly.RAST.CDS.1180.
- 2 H+ + phosphatidylserine dihexadec-9-enoyl -> CO2 + phosphatidylethanolamine dihexadec-9enoyl in the cytosol. Phosphatidylserine decarboxylase (n-C16:1) (EC 4.1.1.65), encoded by bin3.fa_assembly.RAST.CDS.1180.
- 2 H+ + phosphatidylserine dihexadecanoyl -> CO2 + phosphatidylethanolamine dihexadecanoyl in the cytosol. Phosphatidylserine decarboxylase (n-C16:0) (EC 4.1.1.65), encoded by bin3.fa_assembly.RAST.CDS.1180.
- 2 H+ + phosphatidylserine ditetradec-7-enoyl -> CO2 + phosphatidylethanolamine ditetradec-7-enoyl in the cytosol. Phosphatidylserine decarboxylase (n-C14:1) (EC 4.1.1.65), encoded by bin3.fa_assembly.RAST.CDS.1180.
- 2 H+ + phosphatidylserine dioctadec-11-enoyl -> CO2 + phosphatidylethanolamine dioctadec-11-enoyl in the cytosol. Phosphatidylserine decarboxylase (n-C18:1) (EC 4.1.1.65), encoded by bin3.fa_assembly.RAST.CDS.1180.
- NADH + H+ + Acetol <-> NAD + (R)-1,2-Propanediol in the cytosol. aldose reductase (acetol), encoded by bin3.fa_assembly.RAST.CDS.540_mRNA and bin3.fa_assembly.RAST.CDS.3175 and bin3.fa_assembly.RAST.CDS.3175_mRNA and bin3.fa_assembly.RAST.CDS.540.
- CTP + 2,3-Bis-O-(geranylgeranyl)glycerol 1-phosphate <-> PPi + CDP-2,3-bis-O-(geranylgeranyl)-sn-glycerol in the cytosol. CTP:2,3-bis-O-(geranylgeranyl)-sn-glycerol-1-phosphatecytidylyltransferase (EC 2.7.7.67), encoded by bin3.fa_assembly.RAST.CDS.3646_mRNA and bin3.fa_assembly.RAST.CDS.3646.
- L-Serine + CDP-2,3-bis-O-(geranylgeranyl)-sn-glycerol -> CMP + H+ + (2S,8S,12E,16E,20E)-2-azaniumyl-13,17,21,25-tetramethyl-5-oxido-8-{[(2E,6E,10E)-3,7,11,15-tetramethylhexadeca-2,6,10,14-tetraen-1-yl]oxy}-4,6,10-trioxa-5-phosphahexacosa-12,16,20,24-tetraen-1-oate 5-oxide in the cytosol. CDP-2,3-bis-O-(geranylgeranyl)-sn-glycerol:L-serine 2,3-bis-O-(geranylgeranyl)-sn-glycerol phosphotransferase (EC 2.7.8.38), encoded by bin3.fa_assembly.RAST.CDS.1179.
- NADP + DL-Glyceryl 1-phosphate <-> NADPH + H+ + Glycerone-phosphate in the cytosol. sn-Glycerol-1-phosphate:NADP 2-oxidoreductase (EC 1.1.1.261), encoded by bin3.fa_assembly.RAST.CDS.844 and bin3.fa_assembly.RAST.CDS.844_mRNA.
- 8 NADH + 8 H+ + 2,3-Bis-O-(geranylgeranyl)glycerol 1-phosphate -> 8 NAD + (2S)-2,3-bis{[(3R,7R,11R)-3,7,11,15-tetramethylhexadecyl]oxy}propyl phosphate in the cytosol. 2,3-bis-(O-phytany)l-sn-glycerol 1-phosphate:NAD+ oxidoreductase (EC 1.3.1.101), encoded by bin3.fa_assembly.RAST.CDS.106_mRNA and bin3.fa_assembly.RAST.CDS.2865_mRNA and bin3.fa_assembly.RAST.CDS.3580_mRNA and bin3.fa_assembly.RAST.CDS.2865 and bin3.fa_assembly.RAST.CDS.106 and bin3.fa_assembly.RAST.CDS.3580.
- 8 NADPH + 8 H+ + 2,3-Bis-O-(geranylgeranyl)glycerol 1-phosphate -> 8 NADP + (2S)-2,3-bis{[(3R,7R,11R)-3,7,11,15-tetramethylhexadecyl]oxy}propyl phosphate in the cytosol. 2,3-bis-(O-phytany)l-sn-glycerol 1-phosphate:NADP+ oxidoreductase, encoded by bin3.fa_assembly.RAST.CDS.106_mRNA and bin3.fa_assembly.RAST.CDS.2865_mRNA and bin3.fa_assembly.RAST.CDS.3580_mRNA and bin3.fa_assembly.RAST.CDS.2865 and bin3.fa_assembly.RAST.CDS.106 and bin3.fa_assembly.RAST.CDS.3580.